Pathway: Biosynthesis of unsaturated fatty acids - Vibrio vulnificus CMCP6
KEGG pathway vvu01040
Organism: Vibrio vulnificus CMCP6 (Prokaryotes > Bacteria > other Gammaproteobacteria > Vibrio)
The steps and any description are KEGG's general ones. This genome's genes are matched to them by orthology.
Class: Metabolism > Lipid metabolism

Reactions
  Palmitoyl-CoA => Hexadecanoic acid. Palmitoyl-CoA + H2O <=> CoA + Hexadecanoic acid (R01274, EC 3.1.2.2, 3.1.2.20, 3.1.2.-). Catalysed by acyl-CoA thioesterase I: VV2_0266; acyl-CoA thioesterase II: tesB (VV1_3150); acyl-CoA thioesterase: VV1_3074.
  Stearoyl-CoA => Oleoyl-CoA. Stearoyl-CoA + 2 Ferrocytochrome b5 + Oxygen + 2 H+ <=> Oleoyl-CoA + 2 Ferricytochrome b5 + 2 H2O (R02222, EC 1.14.19.1). Catalysed by stearoyl-CoA desaturase (Delta-9 desaturase): VV2_0069.
  Palmitoyl-CoA => Palmitoleoyl-CoA. Palmitoyl-CoA + 2 Ferrocytochrome b5 + Oxygen + 2 H+ <=> Palmitoleoyl-CoA + 2 Ferricytochrome b5 + 2 H2O (R12173, EC 1.14.19.1). Catalysed by stearoyl-CoA desaturase (Delta-9 desaturase): VV2_0069.

Compounds on the reference map, across all species
Palmitoyl-CoA; Arachidonate; Hexadecanoic acid; Stearoyl-CoA; Oleoyl-CoA; (9Z)-Octadecenoic acid; Oleoyl-[acyl-carrier protein]; Octadecanoic acid; Linoleate; Eicosanoyl-CoA; Linoleoyl-CoA; Arachidonyl-CoA; gamma-Linolenoyl-CoA; Dihomo-gamma-linolenate; 8,11,14-Eicosatrienoyl-CoA; Octadecanoyl-[acyl-carrier protein]; Hexadecanoyl-[acp]; Icosanoic acid; (6Z,9Z,12Z)-Octadecatrienoic acid; (9Z,12Z,15Z)-Octadecatrienoic acid; (5Z,8Z,11Z,14Z,17Z)-Icosapentaenoic acid; (4Z,7Z,10Z,13Z,16Z,19Z)-Docosahexaenoic acid; Docosanoic acid; Erucic acid; Tetracosanoic acid; (15Z)-Tetracosenoic acid; Linoleoyl-[acyl-carrier protein]; alpha-Linolenoyl-ACP; (9Z,12Z,15Z)-Octadecatrienoyl-CoA; (6Z,9Z,12Z,15Z)-Octadecatetraenoyl-CoA; (8Z,11Z,14Z,17Z)-Icosatetraenoyl-CoA; (5Z,8Z,11Z,14Z,17Z)-Icosapentaenoyl-CoA; (7Z,10Z,13Z,16Z,19Z)-Docosapentaenoyl-CoA; (9Z,12Z,15Z,18Z,21Z)-Tetracosapentaenoyl-CoA; (6Z,9Z,12Z,15Z,18Z,21Z)-Tetracosahexaenoyl-CoA; (4Z,7Z,10Z,13Z,16Z,19Z)-Docosahexaenoyl-CoA; (7Z,10Z,13Z,16Z)-Docosatetraenoyl-CoA; (9Z,12Z,15Z,18Z)-Tetracosatetraenoyl-CoA; (6Z,9Z,12Z,15Z,18Z)-Tetracosapentaenoyl-CoA; (4Z,7Z,10Z,13Z,16Z)-Docosapentaenoyl-CoA; (11Z,14Z,17Z)-Icosatrienoyl-CoA; (11Z,14Z)-Icosadienoyl-CoA; (7Z,10Z,13Z,16Z,19Z)-Docosapentaenoic acid; Icosatrienoic acid; Icosadienoic acid; Icosenoic acid; Adrenic acid; Docosanoyl-CoA; Tetracosanoyl-CoA; Icosenoyl-CoA; Docosenoyl-CoA; Tetracosenoyl-CoA; (13Z,16Z)-Docosadienoic acid; (13Z,16Z)-Docosadienoyl-CoA; Ximenoyl-CoA; Palmitoleoyl-CoA; Cerotoyl-CoA; Montanoyl-CoA; (6Z,9Z)-Octadecadienoyl-CoA; (8Z,11Z)-Icosadienoyl-CoA; (5Z,8Z,11Z)-Icosatrienoyl-CoA; (7Z,10Z,13Z)-Docosatrienoyl-CoA; Sapienoyl-CoA; cis-Vaccenoyl-CoA; Paullinoyl-CoA; (11Z,14Z,17Z,20Z,23Z)-Hexacosapentaenoyl-CoA; (13Z,16Z,19Z,22Z,25Z)-Octacosapentaenoyl-CoA; (8Z,11Z,14Z,17Z,20Z,23Z)-Hexacosahexaenoyl-CoA; (10Z,13Z,16Z,19Z,22Z,25Z)-Octacosahexaenoyl-CoA; (11Z,14Z,17Z,20Z)-Hexacosatetraenoyl-CoA; (13Z,16Z,19Z,22Z)-Octacosatetraenoyl-CoA; (8Z,11Z,14Z,17Z,20Z)-Hexacosapentaenoyl-CoA; (10Z,13Z,16Z,19Z,22Z)-Octacosapentaenoyl-CoA; (6Z,9Z)-Hexadecadienoyl-CoA
